thiamine formation from pyrithiamine and oxythiamine (yeast) in Oribacterium sinus F0268
Subsystem of Generated by homology with MetaCyc database (JunGeng/Microbiota-D3), a genome-scale metabolic model of Oribacterium sinus F0268. It holds 4 reactions and 2 genes.

1. hydroxyethylthiazole kinase (THIAZOLSYN3-RXN), EC 2.7.1.50
   ATP + 5-(2-hydroxyethyl)-4-methylthiazole -> ADP + H+ + 4-methyl-5-(2-phosphooxyethyl)thiazole  (system)
   Genes: WP_007156933.1

2. TMP diphosphorylase;thiamine-phosphate diphosphorylase;thiamine monophosphate pyrophosphorylase;thiamine phosphate synthase (THI-P-SYN-RXN), EC 2.5.1.3
   4-amino-2-methyl-5-(diphosphooxymethyl)pyrimidine + H+ + 4-methyl-5-(2-phosphooxyethyl)thiazole -> diphosphate + thiamine phosphate  (system)
   Genes: thiE

3. HMP kinase;4-amino-2-methyl-5-hydroxymethylpyrimidine kinase;hydroxymethylpyrimidine (HMP) kinase (OHMETPYRKIN-RXN), EC 2.7.1.49
   ATP + 4-amino-2-methyl-5-pyrimidinemethanol -> ADP + 4-amino-2-methyl-5-(phosphooxymethyl)pyrimidine + H+  (system)
   Genes: thiE

4. 4-amino-2-methyl-5-phosphomethylpyrimidine kinase;HMP-P kinase;4-amino-2-methyl-5-hydroxymethylpyrimidine phosphate kinase;hydroxymethylpyrimidine phosphate (HMP-P) kinase (PYRIMSYN3-RXN), EC 2.7.4.7
   4-amino-2-methyl-5-(phosphooxymethyl)pyrimidine + ATP -> ADP + 4-amino-2-methyl-5-(diphosphooxymethyl)pyrimidine  (system)
   Genes: thiE

Genes: thiE, WP_007156933.1